Degradation of aromatic compounds - Pseudomonas sp. Y39-6
KEGG pathway psyq01220
Organism: Pseudomonas sp. Y39-6 (Prokaryotes > Bacteria > other Gammaproteobacteria > Pseudomonas)
Genes are placed on KEGG's reference pathway by orthology. The organism may not use every step.
Class: Pathway map

[Trans-cinnamate degradation, trans-cinnamate => acetyl-CoA (module M00545, complete in this genome)]
1) trans-Cinnamate => cis-3-(3-Carboxyethenyl)-3,5-cyclohexadiene-1,2-diol. Reaction R06783. No gene is listed for this step.
2) cis-3-(3-Carboxyethenyl)-3,5-cyclohexadiene-1,2-diol => trans-2,3-Dihydroxycinnamate. Reaction R06785. No gene is listed for this step.
3) From the substrate of step 1: trans-Cinnamate => trans-3-Hydroxycinnamate. Reaction R06781. No gene is listed for this step.
4) trans-3-Hydroxycinnamate => trans-2,3-Dihydroxycinnamate. trans-3-Hydroxycinnamate + Oxygen + NADH + H+ <=> trans-2,3-Dihydroxycinnamate + H2O + NAD+ (R06787, EC 1.14.13.127). Catalysed by 3-(3-hydroxy-phenyl)propionate hydroxylase: HXW90_10625.
5) trans-2,3-Dihydroxycinnamate => 2-Hydroxy-6-ketononatrienedioate. trans-2,3-Dihydroxycinnamate + Oxygen <=> 2-Hydroxy-6-ketononatrienedioate (R06788, EC 1.13.11.16). Catalysed by 2,3-dihydroxyphenylpropionate 1,2-dioxygenase: mhpB (HXW90_12115).
6) 2-Hydroxy-6-ketononatrienedioate => 2-Hydroxy-2,4-pentadienoate. 2-Hydroxy-6-ketononatrienedioate + H2O <=> 2-Hydroxy-2,4-pentadienoate + Fumarate (R06789, EC 3.7.1.14). Catalysed by 2-hydroxy-6-oxonona-2,4-dienedioate hydrolase: HXW90_12110.
7) 2-Hydroxy-2,4-pentadienoate => 4-Hydroxy-2-oxopentanoate. 2-Hydroxy-2,4-pentadienoate + H2O <=> 4-Hydroxy-2-oxopentanoate (R02601, EC 4.2.1.80). Catalysed by 2-keto-4-pentenoate hydratase: HXW90_10630, mhpD (HXW90_12105), HXW90_14210.
8) 4-Hydroxy-2-oxopentanoate => Acetaldehyde. Acetaldehyde + Pyruvate <=> 4-Hydroxy-2-oxopentanoate (R00750, EC 4.1.3.39). Catalysed by 4-hydroxy 2-oxovalerate aldolase: dmpG (HXW90_12095), dmpG (HXW90_14225).
9) Acetaldehyde => Acetyl-CoA. Acetaldehyde + CoA + NAD+ <=> Acetyl-CoA + NADH + H+ (R00228, EC 1.2.1.10). Catalysed by acetaldehyde dehydrogenase: HXW90_12100, HXW90_14220.

[Catechol ortho-cleavage, catechol => 3-oxoadipate (module M00568, complete in this genome)]
1) Catechol => cis,cis-Muconate. Catechol + Oxygen <=> cis,cis-Muconate (R00817, EC 1.13.11.1). Catalysed by catechol 1,2-dioxygenase: catA (HXW90_20430), catA (HXW90_26460).
2) cis,cis-Muconate <=> (S)-5-Oxo-2,5-dihydrofuran-2-acetate (R06989, EC 5.5.1.1). Catalysed by muconate cycloisomerase: HXW90_26470.
3) (S)-5-Oxo-2,5-dihydrofuran-2-acetate <=> 2-Oxo-2,3-dihydrofuran-5-acetate (R06990, EC 5.3.3.4). Catalysed by muconolactone D-isomerase: catC (HXW90_26465).
4) 2-Oxo-2,3-dihydrofuran-5-acetate => 3-Oxoadipate. 2-Oxo-2,3-dihydrofuran-5-acetate + H2O <=> 3-Oxoadipate (R02991, EC 3.1.1.24). Catalysed by 3-oxoadipate enol-lactonase: pcaD (HXW90_07520), HXW90_09895, HXW90_23115.

[Benzene degradation, benzene => catechol (module M00548, complete in this genome)]
1) Benzene => Phenol. Benzene + Oxygen + NADH + H+ <=> Phenol + NAD+ + H2O (R10042, EC 1.14.13.244). Catalysed by phenol/toluene 2-monooxygenase (NADH) P3/A3: HXW90_20315; phenol/toluene 2-monooxygenase (NADH) P1/A1: HXW90_20325; phenol/toluene 2-monooxygenase (NADH) P2/A2: HXW90_20320; phenol/toluene 2-monooxygenase (NADH) P4/A4: HXW90_20310; phenol/toluene 2-monooxygenase (NADH) P5/A5: HXW90_20305; phenol/toluene 2-monooxygenase (NADH) P0/A0: HXW90_20330.
2) Phenol => Catechol. Phenol + Oxygen + NADH + H+ <=> Catechol + NAD+ + H2O (R10043, EC 1.14.13.244). Catalysed by phenol/toluene 2-monooxygenase (NADH) P3/A3: HXW90_20315; phenol/toluene 2-monooxygenase (NADH) P1/A1: HXW90_20325; phenol/toluene 2-monooxygenase (NADH) P2/A2: HXW90_20320; phenol/toluene 2-monooxygenase (NADH) P4/A4: HXW90_20310; phenol/toluene 2-monooxygenase (NADH) P5/A5: HXW90_20305; phenol/toluene 2-monooxygenase (NADH) P0/A0: HXW90_20330.

[Xylene degradation, xylene => methylbenzoate (module M00537, partly present)]
1) p-Xylene => 4-Methylbenzyl alcohol. Reaction R05288. No gene is listed for this step.
2) 4-Methylbenzyl alcohol => p-Tolualdehyde. 4-Methylbenzyl alcohol + NAD+ <=> p-Tolualdehyde + NADH + H+ (R05282, EC 1.1.1.90). Catalysed by aryl-alcohol dehydrogenase: HXW90_20425.
3) p-Tolualdehyde => Toluate. p-Tolualdehyde + NADP+ + H2O <=> Toluate + NADPH + H+ (R05289, EC 1.2.1.28). Catalysed by benzaldehyde dehydrogenase (NAD): HXW90_11970.
4) New starting compound: o-Xylene => 2-Methylbenzyl alcohol. Reaction R05442. No gene is listed for this step.
5) 2-Methylbenzyl alcohol => 2-Methylbenzaldehyde. 2-Methylbenzyl alcohol + NAD+ <=> 2-Methylbenzaldehyde + NADH + H+ (R05348, EC 1.1.1.90). Catalysed by aryl-alcohol dehydrogenase: HXW90_20425.
6) 2-Methylbenzaldehyde => o-Toluate. 2-Methylbenzaldehyde + NADP+ + H2O <=> o-Toluate + NADPH + H+ (R05663, EC 1.2.1.28). Catalysed by benzaldehyde dehydrogenase (NAD): HXW90_11970.
7) New starting compound: m-Xylene => 3-Methylbenzyl alcohol. Reaction R05443. No gene is listed for this step.
8) 3-Methylbenzyl alcohol => 3-Methylbenzaldehyde. 3-Methylbenzyl alcohol + NAD+ <=> 3-Methylbenzaldehyde + NADH + H+ (R05347, EC 1.1.1.90). Catalysed by aryl-alcohol dehydrogenase: HXW90_20425.
9) 3-Methylbenzaldehyde => m-Methylbenzoate. 3-Methylbenzaldehyde + NADP+ + H2O <=> m-Methylbenzoate + NADPH + H+ (R05664, EC 1.2.1.28). Catalysed by benzaldehyde dehydrogenase (NAD): HXW90_11970.

[Toluene degradation, toluene => benzoate (module M00538, partly present)]
1) Toluene => Benzyl alcohol. Reaction R02550. No gene is listed for this step.
2) Benzyl alcohol => Benzaldehyde. Benzyl alcohol + NAD+ <=> Benzaldehyde + NADH + H+ (R01763, EC 1.1.1.90). Catalysed by aryl-alcohol dehydrogenase: HXW90_20425.
3) Benzaldehyde => Benzoate. Benzaldehyde + NAD+ + H2O <=> Benzoate + NADH + H+ (R01419, EC 1.2.1.28). Catalysed by benzaldehyde dehydrogenase (NAD): HXW90_11970.

[Further reactions]
  2-Hydroxymuconate <=> gamma-Oxalocrotonate (R03966, EC 5.3.2.6). Catalysed by 4-oxalocrotonate tautomerase: HXW90_27135.
  2-Hydroxy-5-methyl-cis,cis-muconate <=> 2-Oxo-5-methyl-cis-muconate (R05389, EC 5.3.2.6). Catalysed by 4-oxalocrotonate tautomerase: HXW90_27135.
  Salicylaldehyde => Salicylate. Salicylaldehyde + NAD+ + H2O <=> Salicylate + NADH + H+ (R02941, EC 1.2.1.65). Catalysed by salicylaldehyde dehydrogenase: HXW90_20420.
  5-Carboxymethyl-2-hydroxymuconate <=> 5-Carboxy-2-oxohept-3-enedioate (R04379, EC 5.3.3.10). Catalysed by 5-carboxymethyl-2-hydroxymuconate isomerase: HXW90_08135.
  Succinate + 2-Hydroxy-2,4-pentadienoate => 2-Hydroxy-6-oxonona-2,4-diene-1,9-dioate. 2-Hydroxy-2,4-pentadienoate + Succinate <=> 2-Hydroxy-6-oxonona-2,4-diene-1,9-dioate + H2O (R02603, EC 3.7.1.14). Catalysed by 2-hydroxy-6-oxonona-2,4-dienedioate hydrolase: HXW90_12110.
  4-Methylcatechol => 3-Methyl-cis,cis-hexadienedioate. 4-Methylcatechol + Oxygen <=> 3-Methyl-cis,cis-hexadienedioate (R05299, EC 1.13.11.1). Catalysed by catechol 1,2-dioxygenase: catA.
  3-Methyl-cis,cis-hexadienedioate <=> 3-Methylmuconolactone (R09229, EC 5.5.1.1). Catalysed by muconate cycloisomerase: HXW90_26470.
  3,4-Dihydroxybenzoate => 3-Carboxy-cis,cis-muconate. 3,4-Dihydroxybenzoate + Oxygen <=> 3-Carboxy-cis,cis-muconate (R01631, EC 1.13.11.3). Catalysed by protocatechuate 3,4-dioxygenase, alpha subunit: pcaG (HXW90_07505), pcaG (HXW90_10120); protocatechuate 3,4-dioxygenase, beta subunit: pcaH (HXW90_07500), pcaH (HXW90_10115).
  3-Carboxy-cis,cis-muconate => 2-Carboxy-2,5-dihydro-5-oxofuran-2-acetate. 2-Carboxy-2,5-dihydro-5-oxofuran-2-acetate <=> 3-Carboxy-cis,cis-muconate (R03307, EC 5.5.1.2). Catalysed by 3-carboxy-cis,cis-muconate cycloisomerase: HXW90_07515.
  2-Carboxy-2,5-dihydro-5-oxofuran-2-acetate => 2-Oxo-2,3-dihydrofuran-5-acetate. 2-Carboxy-2,5-dihydro-5-oxofuran-2-acetate <=> 2-Oxo-2,3-dihydrofuran-5-acetate + CO2 (R03470, EC 4.1.1.44). Catalysed by 4-carboxymuconolactone decarboxylase: HXW90_04915, pcaC (HXW90_07525), HXW90_10760, HXW90_11565, HXW90_12400.
  4-Hydroxybenzoate => 3,4-Dihydroxybenzoate. 4-Hydroxybenzoate + Oxygen + NADPH + H+ <=> 3,4-Dihydroxybenzoate + NADP+ + H2O (R01298, EC 1.14.13.2). Catalysed by p-hydroxybenzoate 3-monooxygenase: pobA (HXW90_08190).
  Toluene => o-Cresol. Toluene + Oxygen + NADH + H+ <=> o-Cresol + NAD+ + H2O (R03560, EC 1.14.13.243). Catalysed by phenol/toluene 2-monooxygenase (NADH) P3/A3: HXW90_20315; phenol/toluene 2-monooxygenase (NADH) P1/A1: HXW90_20325; phenol/toluene 2-monooxygenase (NADH) P2/A2: HXW90_20320; phenol/toluene 2-monooxygenase (NADH) P4/A4: HXW90_20310; phenol/toluene 2-monooxygenase (NADH) P5/A5: HXW90_20305; phenol/toluene 2-monooxygenase (NADH) P0/A0: HXW90_20330.
  o-Cresol => 2,3-Dihydroxytoluene. o-Cresol + Oxygen + NADH + H+ <=> 2,3-Dihydroxytoluene + NAD+ + H2O (R03608, EC 1.14.13.243). Catalysed by phenol/toluene 2-monooxygenase (NADH) P3/A3: HXW90_20315; phenol/toluene 2-monooxygenase (NADH) P1/A1: HXW90_20325; phenol/toluene 2-monooxygenase (NADH) P2/A2: HXW90_20320; phenol/toluene 2-monooxygenase (NADH) P4/A4: HXW90_20310; phenol/toluene 2-monooxygenase (NADH) P5/A5: HXW90_20305; phenol/toluene 2-monooxygenase (NADH) P0/A0: HXW90_20330.
  3-Hydroxybenzaldehyde => 3-Hydroxybenzoate. 3-Hydroxybenzaldehyde + NAD+ + H2O <=> 3-Hydroxybenzoate + NADH + H+ (R07667, EC 1.2.1.28). Catalysed by benzaldehyde dehydrogenase (NAD): HXW90_11970.
  Salicylate => Catechol. Salicylate + Oxygen + NADH + H+ <=> Catechol + CO2 + NAD+ + H2O (R00818, EC 1.14.13.1). Catalysed by salicylate hydroxylase: salA (HXW90_20435).
  Phenol => 4-Hydroxybenzoate. 4-Hydroxybenzoate <=> Phenol + CO2 (R01238, EC 4.1.1.61). Catalysed by flavin prenyltransferase: HXW90_27830.
  Cyclohexanol => Cyclohexanone. Cyclohexanone + NADH + H+ <=> Cyclohexanol + NAD+ (R02229, EC 1.1.1.163). Catalysed by cyclopentanol dehydrogenase: HXW90_20595.
  Cyclohexanone => epsilon-Caprolactone. Cyclohexanone + Oxygen + NADPH + H+ <=> epsilon-Caprolactone + NADP+ + H2O (R02231, EC 1.14.13.22). Catalysed by cyclohexanone monooxygenase: HXW90_20565, HXW90_20590.
  epsilon-Caprolactone => 6-Hydroxyhexanoic acid. epsilon-Caprolactone + H2O <=> 6-Hydroxyhexanoic acid (R03751, EC 3.1.1.17, 3.1.1.83). Catalysed by gluconolactonase: HXW90_10745; epsilon-lactone hydrolase: HXW90_20585.
  Ethylbenzene => cis-1,2-Dihydro-3-ethylcatechol. Ethylbenzene + Oxygen + NADH + H+ <=> cis-1,2-Dihydro-3-ethylcatechol + NAD+ (R05440, EC 1.14.12.-). Catalysed by ethylbenzene dioxygenase subunit alpha: HXW90_14190; ethylbenzene dioxygenase ferredoxin component: HXW90_14185.
  1-Hydroxy-2-naphthoate => Naphthalene-1,2-diol. 1-Hydroxy-2-naphthoate + NADH + H+ + Oxygen <=> Naphthalene-1,2-diol + CO2 + NAD+ + H2O (R05632, EC 1.14.13.1). Catalysed by salicylate hydroxylase: salA.
  (4R,7R)-4-Isopropenyl-7-methyl-2-oxo-oxepanone => (3R)-6-Hydroxy-3-isopropenyl-heptanoate. (4R,7R)-4-Isopropenyl-7-methyl-2-oxo-oxepanone + H2O <=> (3R)-6-Hydroxy-3-isopropenyl-heptanoate (R06390, EC 3.1.1.83). Catalysed by epsilon-lactone hydrolase: HXW90_20585.
  3-(3-Hydroxyphenyl)propanoic acid => 3-(2,3-Dihydroxyphenyl)propanoate. 3-(3-Hydroxyphenyl)propanoic acid + Oxygen + NADH + H+ <=> 3-(2,3-Dihydroxyphenyl)propanoate + H2O + NAD+ (R06786, EC 1.14.13.127). Catalysed by 3-(3-hydroxy-phenyl)propionate hydroxylase: HXW90_10625.
  3-(2,3-Dihydroxyphenyl)propanoate => 2-Hydroxy-6-oxonona-2,4-diene-1,9-dioate. 3-(2,3-Dihydroxyphenyl)propanoate + Oxygen <=> 2-Hydroxy-6-oxonona-2,4-diene-1,9-dioate (R04376, EC 1.13.11.16). Catalysed by 2,3-dihydroxyphenylpropionate 1,2-dioxygenase: mhpB.
  3-Methylsalicylate => 2,3-Dihydroxytoluene. 3-Methylsalicylate + Oxygen + NADH + H+ <=> 2,3-Dihydroxytoluene + NAD+ + CO2 + H2O (R06915, EC 1.14.13.1). Catalysed by salicylate hydroxylase: salA.
  1-Hydroxymethylnaphthalene => 1-Naphthaldehyde. 1-Hydroxymethylnaphthalene + NAD+ <=> 1-Naphthaldehyde + NADH + H+ (R06917, EC 1.1.1.1). Catalysed by S-(hydroxymethyl)glutathione dehydrogenase / alcohol dehydrogenase: HXW90_07180, HXW90_20535; alcohol dehydrogenase, propanol-preferring: adhP (HXW90_11860), HXW90_14870, HXW90_20600; alcohol dehydrogenase: yiaY (HXW90_07690).
  (2-Naphthyl)methanol => 2-Naphthaldehyde. (2-Naphthyl)methanol + NAD+ <=> 2-Naphthaldehyde + NADH + H+ (R06927, EC 1.1.1.1). Catalysed by S-(hydroxymethyl)glutathione dehydrogenase / alcohol dehydrogenase: HXW90_07180, HXW90_20535; alcohol dehydrogenase, propanol-preferring: adhP, HXW90_14870, HXW90_20600; alcohol dehydrogenase: yiaY.

[Modules complete in this genome]
  Trans-cinnamate degradation, trans-cinnamate => acetyl-CoA (M00545)
  Benzene degradation, benzene => catechol (M00548)
  Catechol ortho-cleavage, catechol => 3-oxoadipate (M00568)
